One subsystem of Gut microbiome atlas model msp_1126, a genome-scale metabolic model of Prevotella corporis (metagenomic species pangenome msp_1126): 10 reactions.
The model file names no subsystems; reactions are grouped by the subsystem or pathway that their identifiers have in BiGG, VMH, KEGG or MetaCyc, so a group may be only a fragment of its pathway.

1. L-Tyrosine:2-oxoglutarate aminotransferase, EC 2.6.1.1, 2.6.1.1, 2.6.1.9, 2.6.1.5, 2.6.1.57, 2.6.1.9
   2-Oxoglutarate + L-Tyrosine <=> L-Glutamate + p-hydroxyphenylpyruvate  (cytosol)

2. O-succinylbenzoate-CoA synthase, EC 4.2.1.-, 4.2.1.113
   SHCHC => H2O + Succinylbenzoate  (cytosol)

3. O-Succinylbenzoate:CoA ligase (AMP-forming), EC 6.2.1.26
   ATP + CoA + H+ + Succinylbenzoate => PPi + AMP + Succinylbenzoyl-CoA  (cytosol)

4. rxn05024, EC 4.1.3.36
   H+ + Succinylbenzoyl-CoA => H2O + 1,4-Dihydroxy-2-naphthoyl-CoA  (cytosol)

5. rxn05023, EC 3.1.2.-
   H2O + 1,4-Dihydroxy-2-naphthoyl-CoA => CoA + H+ + 1-4-Dihydroxy-2-naphthoate  (cytosol)

6. rxn04673, EC 2.5.1.-
   1-4-Dihydroxy-2-naphthoate + Phytyl diphosphate => CO2 + PPi + H+ + Demethylphylloquinone  (cytosol)

7. rxn04674, EC 2.1.1.-
   S-Adenosyl-L-methionine + Demethylphylloquinone => S-Adenosyl-homocysteine + H+ + Vitamin K1  (cytosol)

8. rxn03397, EC 2.1.1.-
   S-Adenosyl-L-methionine + 2-Octaprenyl-6-methoxy-1,4-benzoquinone => S-Adenosyl-homocysteine + H+ + 2-Octaprenyl-3-methyl-6-methoxy-1,4-benzoquinone  (cytosol)

9. s-adenosylmethione:2-demethylmenaquinol methyltransferase, EC 2.1.1.-
   S-Adenosyl-L-methionine + H+ + 2dmmq7 => S-Adenosyl-homocysteine + mql7  (cytosol)

10. 2-succinyl-5-enolpyruvyl-6-hydroxy-3-cyclohexene-1-carboxylate, EC 2.2.1.9
   2-Oxoglutarate + H+ + Isochorismate => CO2 + 2-Succinyl-5-enolpyruvyl-6-hydroxy-3-cyclohexene-1-carboxylate  (cytosol)

Subsystem: Ubiquinone and other terpenoid-quinone biosynthesis